A KEGG organism pathway
Organism: Clostridium sp. LQ25 (Prokaryotes > Bacteria > Clostridia > Clostridium)
Projected from a reference pathway through KEGG orthologs, so not all of it need apply to this organism.
Only part of this genome's gene assignments is listed here.

## Reaction sequence 1 (genes listed for only part of it)
1) L-Valine <=> 3-Methyl-2-oxobutanoic acid. L-Valine + 2-Oxoglutarate <=> 3-Methyl-2-oxobutanoic acid + L-Glutamate (R01214, EC 2.6.1.42). Catalysed by branched-chain amino acid aminotransferase: ONV75_05660.
2) 3-Methyl-2-oxobutanoic acid => 2-Dehydropantoate. 5,10-Methylenetetrahydrofolate + 3-Methyl-2-oxobutanoic acid + H2O <=> Tetrahydrofolate + 2-Dehydropantoate (R01226, EC 2.1.2.11). Catalysed by 3-methyl-2-oxobutanoate hydroxymethyltransferase: panB (ONV75_09225).
3) 2-Dehydropantoate <=> (R)-Pantoate. Reaction R02472.
4) New starting compound: L-Aspartate => beta-Alanine. Reaction R00489.
5) (R)-Pantoate + beta-Alanine => Pantothenate. ATP + (R)-Pantoate + beta-Alanine <=> AMP + Diphosphate + Pantothenate (R02473, EC 6.3.2.1). Catalysed by pantoate--beta-alanine ligase: panC (ONV75_09220).

## Further reactions
Pantetheine 4'-phosphate <=> Dephospho-CoA. ATP + Pantetheine 4'-phosphate <=> Diphosphate + Dephospho-CoA (R03035, EC 2.7.7.3). Catalysed by pantetheine-phosphate adenylyltransferase: coaD (ONV75_06220).
Dephospho-CoA => CoA. ATP + Dephospho-CoA <=> ADP + CoA (R00130, EC 2.7.1.24). Catalysed by dephospho-CoA kinase: coaE (ONV75_05160).
CoA + Apo-[acyl-carrier protein] => Acyl-carrier protein + Adenosine 3',5'-bisphosphate. CoA + Apo-[acyl-carrier protein] <=> Adenosine 3',5'-bisphosphate + Acyl-carrier protein (R01625, EC 2.7.8.7). Catalysed by holo-[acyl-carrier protein] synthase: acpS (ONV75_16755).
Pyruvate => (S)-2-Acetolactate. (S)-2-Acetolactate + CO2 <=> 2 Pyruvate (R00226, EC 2.2.1.6). Catalysed by acetolactate synthase I/II/III large subunit: ilvB (ONV75_01380); acetolactate synthase I/III small subunit: ilvN (ONV75_01350), ilvN (ONV75_11180).
(S)-2-Acetolactate => (R)-2,3-Dihydroxy-3-methylbutanoate. (R)-2,3-Dihydroxy-3-methylbutanoate + NADP+ <=> (S)-2-Acetolactate + NADPH + H+ (R04439, EC 1.1.1.86). Catalysed by ketol-acid reductoisomerase: ilvC (ONV75_01290).
(R)-2,3-Dihydroxy-3-methylbutanoate => 3-Methyl-2-oxobutanoic acid. (R)-2,3-Dihydroxy-3-methylbutanoate <=> 3-Methyl-2-oxobutanoic acid + H2O (R04441, EC 4.2.1.9). Catalysed by dihydroxy-acid dehydratase: ilvD (ONV75_01375).
5,6-Dihydrouracil <=> Uracil. 5,6-Dihydrouracil + NAD+ <=> Uracil + NADH + H+ (R00977, EC 1.3.1.1). Catalysed by dihydropyrimidine dehydrogenase (NAD+) subunit PreA: preA (ONV75_20385).
5,6-Dihydrouracil => 3-Ureidopropionate. 5,6-Dihydrouracil + H2O <=> 3-Ureidopropionate (R02269, EC 3.5.2.2). Catalysed by dihydropyrimidinase: hydA (ONV75_20390).

The pathway described above: Pantothenate and CoA biosynthesis - Clostridium sp. LQ25
KEGG pathway clol00770
Class: Metabolism > Metabolism of cofactors and vitamins

## Modules complete in this genome
Valine/isoleucine biosynthesis, pyruvate => valine / 2-oxobutanoate => isoleucine (M00019)
Pantothenate biosynthesis, valine/L-aspartate => pantothenate (M00119)
Coenzyme A biosynthesis, pantothenate => CoA (M00120)
